lane122s000517_bin.2.s (franciscozorrilla/soil_auxo): Methionine Metabolism
Organism: an organism or community that the file does not name
18 reactions and 16 genes.
The model file names no subsystems; reactions are grouped by the subsystem or pathway that their identifiers have in BiGG, VMH, KEGG or MetaCyc, so a group may be only a fragment of its pathway.

reaction | equation | compartment | EC | gene rule | PMID
HSERTA: Homoserine O trans acetylase | Acetyl-CoA + L-Homoserine => O Acetyl L homoserine + CoA | cytosol | 2.3.1.31 | NODE_11_length_168147_cov_65_970560_162 or NODE_5_length_259287_cov_74_173797_119 | -
AHSERL2: O acetylhomoserine  thiol  lyase | O Acetyl L homoserine + Hydrogen sulfide => Acetate + H+ + L-Homocysteine | cytosol | 2.5.1.49 | NODE_11_length_168147_cov_65_970560_162 or NODE_7_length_249673_cov_70_919250_226 | -
METB1: Metb1 (rev) | O Acetyl L homoserine + L-Cysteine <=> Acetate + L-Cystathionine + H+ | cytosol | 2.5.1.48 | NODE_4_length_341455_cov_71_317065_157 or NODE_7_length_249673_cov_70_919250_226 | -
CYSTGL: Cystathionine g lyase | L-Cystathionine + H2O => 2-Oxobutanoate + L-Cysteine + Ammonium | cytosol | 4.4.1.1 | NODE_4_length_341455_cov_71_317065_157 or NODE_7_length_249673_cov_70_919250_226 | -
SHSL1: O-succinylhomoserine lyase (L-cysteine) | L-Cysteine + O-Succinyl-L-homoserine => L-Cystathionine + H+ + Succinate | cytosol | 2.5.1.48 | NODE_11_length_168147_cov_65_970560_162 or NODE_4_length_341455_cov_71_317065_157 or NODE_7_length_249673_cov_70_919250_226 | -
CYSTL: Cystathionine b-lyase | L-Cystathionine + H2O => L-Homocysteine + Ammonium + Pyruvate | cytosol | 4.4.1.8 | NODE_2_length_1032879_cov_67_235151_956 | -
AHCi: Adenosylhomocysteinase | S-Adenosyl-L-homocysteine + H2O <=> Adenosine + L-Homocysteine | cytosol | 3.3.1.1 | NODE_3_length_535784_cov_72_801100_68 | -
METS: Methionine synthase | 5-Methyltetrahydrofolate + L-Homocysteine => H+ + L-Methionine + 5,6,7,8-Tetrahydrofolate | cytosol | 2.1.1.13 | NODE_1_length_1116566_cov_69_660755_311 or NODE_7_length_249673_cov_70_919250_129 | -
METAT: Methionine adenosyltransferase | ATP + H2O + L-Methionine => S-Adenosyl-L-methionine + Phosphate + Diphosphate | cytosol | 2.5.1.6 | NODE_2_length_1032879_cov_67_235151_67 | -
CYTOM: Cytosine 5 methyltransferase | S-Adenosyl-L-methionine + Cytosine <=> 5-Methylcytosine + S-Adenosyl-L-homocysteine + H+ | cytosol | 2.1.1.37 | - | -
AHCYSNS: S-adenosylhomocysteine nucleosidase | S-Adenosyl-L-homocysteine + H2O => Adenine + S-Ribosyl-L-homocysteine | cytosol | 3.2.2.9 | NODE_2_length_1032879_cov_67_235151_502 | -
METGL: Methionine g lyase | H2O + L-Methionine => 2-Oxobutanoate + Methanethiol + Ammonium | cytosol | 4.4.1.11 | NODE_2_length_1032879_cov_67_235151_554 | -
METOX1s: Methionine oxidation (spontaneous) | Hydrogen peroxide + L-Methionine => H2O + L-Methionine Sulfoxide | cytosol | - | none (spontaneous) | -
METSOXR1: L-methionine-S-oxide reductase | L-Methionine Sulfoxide + Reduced thioredoxin => H2O + L-Methionine + Oxidized thioredoxin | cytosol | 1.8.4.13, 1.8.4.14 | NODE_2_length_1032879_cov_67_235151_176 or NODE_2_length_1032879_cov_67_235151_421 or NODE_3_length_535784_cov_72_801100_114 or NODE_3_length_535784_cov_72_801100_62 or (NODE_2_length_1032879_cov_67_235151_421 and NODE_3_length_535784_cov_72_801100_114) or (NODE_2_length_1032879_cov_67_235151_421 and NODE_3_length_535784_cov_72_801100_62) | -
METOX2s: Methionine oxidation 2 (spontaneous) | Hydrogen peroxide + L-Methionine => H2O + L-methionine-R-sulfoxide | cytosol | - | none (spontaneous) | -
METSOXR2: L-methionine-R-sulfoxide reductase | L-methionine-R-sulfoxide + Reduced thioredoxin => H2O + L-Methionine + Oxidized thioredoxin | cytosol | 1.8.4.14 | NODE_2_length_1032879_cov_67_235151_176 or NODE_2_length_1032879_cov_67_235151_671 or NODE_3_length_535784_cov_72_801100_114 or NODE_3_length_535784_cov_72_801100_62 or (NODE_2_length_1032879_cov_67_235151_671 and NODE_3_length_535784_cov_72_801100_114) or (NODE_2_length_1032879_cov_67_235151_671 and NODE_3_length_535784_cov_72_801100_62) | -
SHSL2r: O-succinylhomoserine lyase (H2S) | Hydrogen sulfide + O-Succinyl-L-homoserine <=> H+ + L-Homocysteine + Succinate | cytosol | 2.5.1.-, 2.5.1.48 | NODE_11_length_168147_cov_65_970560_162 or NODE_4_length_341455_cov_71_317065_157 or NODE_7_length_249673_cov_70_919250_226 | -
SHSL4r: O succinylhomoserine lyase  elimination   reversible | H2O + O-Succinyl-L-homoserine => 2-Oxobutanoate + H+ + Ammonium + Succinate | cytosol | 2.5.1.48, 4.2.99.9 | NODE_4_length_341455_cov_71_317065_157 or NODE_7_length_249673_cov_70_919250_226 | -